Glycerolipid metabolism - Blattabacterium sp. (Blatta orientalis)
KEGG pathway bbq00561
Organism: Blattabacterium sp. (Blatta orientalis) (Prokaryotes > Bacteria > Bacteroidota > Blattabacterium)
The steps and any description are KEGG's general ones. This genome's genes are matched to them by orthology.
Class: Metabolism > Lipid metabolism

## Reactions
- 1-Acyl-sn-glycerol 3-phosphate => Phosphatidate. Phosphatidate + CoA <=> 1-Acyl-sn-glycerol 3-phosphate + Acyl-CoA (R02241, EC 2.3.1.51). Catalysed by 1-acyl-sn-glycerol-3-phosphate acyltransferase: BLBBOR_505.
- Glycerol => sn-Glycerol 3-phosphate. ATP + Glycerol <=> ADP + sn-Glycerol 3-phosphate (R00847, EC 2.7.1.30). Catalysed by glycerol kinase: BLBBOR_455.
